Common Pathway For Synthesis of Aromatic Compounds (DAHP synthase to chorismate) in Klebsiella pneumoniae subsp. pneumoniae MGH 78578
Subsystem of Klebsiella pneumoniae MGH 78578 SEED model (ModelSEED/ProjectNotebooks), a genome-scale metabolic model of Klebsiella pneumoniae subsp. pneumoniae MGH 78578. It holds 7 reactions and 16 genes.

1. Phosphoenolpyruvate:D-erythrose-4-phosphate, EC 2.5.1.54
   H2O + Phosphoenolpyruvate + D-Erythrose4-phosphate -> Phosphate + H+ + DAHP  (cytosol)
   Genes: (peg.2178) or (peg.2925 and peg.2927 and peg.2928) or (peg.767)

2. 2-Dehydro-3-deoxy-D-arabino-heptonate 7-phosphate phosphate-lyase, EC 4.2.3.4
   DAHP -> Phosphate + H+ + 5-Dehydroquinate  (cytosol)
   Genes: peg.3802

3. 3-Dehydroquinate hydro-lyase, EC 4.2.1.10
   5-Dehydroquinate -> H2O + 3-Dehydroshikimate  (cytosol)
   Genes: (peg.3707) or (peg.73)

4. Shikimate:NADP+ 5-oxidoreductase, EC 1.1.1.25
   NADP + Shikimate <-> NADPH + H+ + 3-Dehydroshikimate  (cytosol)
   Genes: (peg.2140) or (peg.3721) or (peg.391) or (peg.4419) or (peg.75)

5. ATP:shikimate 3-phosphotransferase, EC 2.7.1.71
   ATP + Shikimate <-> ADP + 3-phosphoshikimate  (cytosol)
   Genes: peg.3803

6. Phosphoenolpyruvate:3-phosphoshikimate, EC 2.5.1.19
   Phosphoenolpyruvate + 3-phosphoshikimate <-> Phosphate + H+ + 5-O--1-Carboxyvinyl-3-phosphoshikimate  (cytosol)
   Genes: peg.953

7. 5-O-(1-Carboxyvinyl)-3-phosphoshikimate phosphate-lyase, EC 4.2.3.5
   5-O--1-Carboxyvinyl-3-phosphoshikimate -> Phosphate + H+ + Chorismate  (cytosol)
   Genes: peg.2730

Genes: peg.953, peg.3802, peg.2178, peg.2925, peg.2927, peg.2928, peg.767, peg.3803, peg.2140, peg.3721, peg.391, peg.4419, peg.75, peg.3707, peg.73, peg.2730